# Cardiolipin Biosynthesis CL(a-13:0/a-15:0/a-17:0/a-15:0)[rac] (SMP0411986)

Organism: Mus musculus
Category: Metabolite Pathway / Metabolic

## Description
Cardiolipin (CL) is an important component of the inner mitochondrial membrane where it constitutes about 20% of the total lipid composition. It is essential for the optimal function of numerous enzymes that are involved in mitochondrial energy metabolism (Wikipedia). Cardiolipin biosynthesis occurs mainly in the mitochondria, but there also exists an alternative synthesis route for CDP-diacylglycerol that takes place in the endoplasmic reticulum. This second route may supplement this pathway. All membrane-localized enzymes are coloured dark green in the image. First, dihydroxyacetone phosphate (or glycerone phosphate) from glycolysis is used by the cytosolic enzyme glycerol-3-phosphate dehydrogenase [NAD(+)] to synthesize sn-glycerol 3-phosphate. Second, the mitochondrial outer membrane enzyme glycerol-3-phosphate acyltransferase esterifies an acyl-group to the sn-1 position of sn-glycerol 3-phosphate to form 1-acyl-sn-glycerol 3-phosphate (lysophosphatidic acid or LPA). Third, the enzyme 1-acyl-sn-glycerol-3-phosphate acyltransferase converts LPA into phosphatidic acid (PA or 1,2-diacyl-sn-glycerol 3-phosphate) by esterifying an acyl-group to the sn-2 position of the glycerol backbone. PA is then transferred to the inner mitochondrial membrane to continue cardiolipin synthesis. Fourth, magnesium-dependent phosphatidate cytidylyltransferase catalyzes the conversion of PA into CDP-diacylglycerol. Fifth, CDP-diacylglycerol--glycerol-3-phosphate 3-phosphatidyltransferase synthesizes phosphatidylglycerophosphate (PGP). Sixth, phosphatidylglycerophosphatase and protein-tyrosine phosphatase dephosphorylates PGP to form phosphatidylglycerol (PG). Last, cardiolipin synthase catalyzes the synthesis of cardiolipin by transferring a phosphatidyl group from a second CDP-diacylglycerol to PG. It requires a divalent metal cation cofactor.

## References
PMID 3027100, PMID 3755721, PMID 3015943, PMID 1721057, PMID 16682971, PMID 16141072